AGORA2 Enterobacter hormaechei YT2: Fructose and mannose metabolism
Organism: Enterobacter hormaechei YT2
22 reactions and 27 genes.

1. L-fucose isomerase (FCI), EC 5.3.1.25
   L-fucose <-> L-fuculose  (cytosol)
   Genes: g.25881.CDS.2744

2. L-fuculokinase (FCLK), EC 2.7.1.51
   ATP + L-fuculose -> ADP + L-Fuculose 1-phosphate + H+  (cytosol)
   Genes: g.25881.CDS.2109

3. L-fuculose 1-phosphate aldolase (FCLPA), EC 4.1.2.17
   L-Fuculose 1-phosphate <-> Dihydroxyacetone phosphate + (S)-lactaldehyde  (cytosol)
   Genes: ((g.25881.CDS.2360)) or ((g.25881.CDS.407 or g.25881.CDS.3108))

4. D-Fructose 1-Phosphate D-Glyceraldehyde-3-Phosphate-Lyase (FBA2), EC 4.1.2.13
   D-Fructose 1-phosphate <-> Dihydroxyacetone phosphate + D-Glyceraldehyde  (cytosol)
   Genes: g.25881.CDS.782

5. Rhamnulose-1-phosphate aldolase (RMPA), EC 4.1.2.19
   L-Rhamnulose 1-phosphate <-> Dihydroxyacetone phosphate + (S)-lactaldehyde  (cytosol)
   Genes: g.25881.CDS.4197

6. Triokinase (TRIOK), EC 2.7.1.28
   ATP + D-Glyceraldehyde -> ADP + Glyceraldehyde 3-phosphate + H+  (cytosol)
   Genes: g.25881.CDS.3519 or g.25881.CDS.185

7. Fucokinase (FK), EC 2.7.1.52
   ATP + L-fucose -> ADP + L-Fucose 1-phosphate + H+  (cytosol)
   Genes: g.25881.CDS.158

8. Hexokinase (D-Mannose:ATP) (HEX4), EC 2.7.1.1, 2.7.1.7
   ATP + D-Mannose -> ADP + H+ + D-Mannose 6-phosphate  (cytosol)

9. Mannose-6-Phosphate Isomerase (MAN6PI), EC 5.3.1.8
   D-Mannose 6-phosphate <-> D-Fructose 6-phosphate  (cytosol)
   Genes: ((g.25881.CDS.2729 or g.25881.CDS.345)) or ((g.25881.CDS.2001))

10. mannitol-1-phosphate 5-dehydrogenase (M1PD), EC 1.1.1.17
   D-Mannitol 1-phosphate + NAD+ <-> D-Fructose 6-phosphate + H+ + NADH  (cytosol)
   Genes: ((g.25881.CDS.3269)) or ((g.25881.CDS.3269))

11. sorbitol-6-phosphate dehydrogenase (SBTPD), EC 1.1.1.140
   NAD+ + D-Sorbitol 6-phosphate <-> D-Fructose 6-phosphate + H+ + NADH  (cytosol)
   Genes: ((g.25881.CDS.713)) or ((g.25881.CDS.713))

12. Phosphomannomutase (PMANM), EC 5.4.2.8
   D-Mannose 1-phosphate <-> D-Mannose 6-phosphate  (cytosol)
   Genes: g.25881.CDS.1705

13. Mannose-1-Phosphate Guanylyltransferase (GDP) (MAN1PT2), EC 2.7.7.22
   GDP + H+ + D-Mannose 1-phosphate -> GDP-alpha-D-mannose(2-) + phosphate  (cytosol)
   Genes: ((g.25881.CDS.1363)) or ((g.25881.CDS.1363))

14. GDP-D-Mannose Dehydratase (GMAND), EC 4.2.1.47
   GDP-alpha-D-mannose(2-) -> GDP-4-dehydro-6-deoxy-alpha-D-mannose(2-) + H2O  (cytosol)
   Genes: g.25881.CDS.1637

15. GDP-L-Fucose Synthase (GFUCS), EC 1.1.1.271
   GDP-4-dehydro-6-deoxy-alpha-D-mannose(2-) + H+ + NADPH -> GDP-L-fucose(2-) + NADP+  (cytosol)
   Genes: g.25881.CDS.1217

16. Alpha-galactosidase (EC 3.2.1.22) (MANA4)
   H2O + mannotriose (beta-1,4) <-> D-Galactose + Melibiose  (cytosol)
   Genes: g.25881.CDS.4002

17. D-mannitol dehydrogenase (MANAD_D), EC 1.1.1.67, 1.1.1.11
   D-Mannitol + NAD+ <-> D-Fructose + H+ + NADH  (cytosol)
   Genes: g.25881.CDS.938

18. Hexokinase (D-Fructose:ATP) (HEX7), EC 2.7.1.1, 2.7.1.4
   ATP + D-Fructose -> ADP + D-Fructose 6-phosphate + H+  (cytosol)

19. Ketohexokinase (KHK), EC 2.7.1.3
   ATP + D-Fructose -> ADP + D-Fructose 1-phosphate + H+  (cytosol)
   Genes: g.25881.CDS.2407

20. xylose isomerase (XYLI2), EC 5.3.1.5
   D-glucose <-> D-Fructose  (cytosol)
   Genes: ((g.25881.CDS.3176)) or ((g.25881.CDS.2143 or g.25881.CDS.2629))

21. L-rhamnose isomerase (RMI), EC 5.3.1.14
   L-Rhamnose <-> L-Rhamnulose  (cytosol)
   Genes: ((g.25881.CDS.4146)) or ((g.25881.CDS.4146))

22. rhamnulokinase (RMK), EC 2.7.1.5
   ATP + L-Rhamnulose -> ADP + H+ + L-Rhamnulose 1-phosphate  (cytosol)
   Genes: g.25881.CDS.4163

Genes: g.25881.CDS.782, g.25881.CDS.2744, g.25881.CDS.2109, g.25881.CDS.2360, g.25881.CDS.407, g.25881.CDS.3108, g.25881.CDS.158, g.25881.CDS.1217, g.25881.CDS.1637, g.25881.CDS.2407, g.25881.CDS.3269, g.25881.CDS.1363, g.25881.CDS.2729, g.25881.CDS.345, g.25881.CDS.2001, g.25881.CDS.4002, g.25881.CDS.938, g.25881.CDS.1705, g.25881.CDS.4146, g.25881.CDS.4163, g.25881.CDS.4197, g.25881.CDS.713, g.25881.CDS.3519, g.25881.CDS.185, g.25881.CDS.3176, g.25881.CDS.2143, g.25881.CDS.2629